# Metabolic pathways - Streptomonospora nanhaiensis (part 8 of 9)
KEGG pathway snah01100
Organism: Streptomonospora nanhaiensis (Prokaryotes > Bacteria > Actinomycetota > Streptomonospora)
The steps and any description are KEGG's general ones. This genome's genes are matched to them by orthology.

Further reactions
Links Ubiquinol and Ubiquinone. 2 Ubiquinol + Oxygen + 4 H+ <=> 2 Ubiquinone + 2 H2O + 4 H+ (R11325, EC 7.1.1.7). Catalysed by cytochrome bd ubiquinol oxidase subunit I: OUQ99_06010, OUQ99_26350; cytochrome bd ubiquinol oxidase subunit II: cydB (OUQ99_26355).
L-Homocysteine <=> L-Methionine. S-Methyl-L-methionine + L-Homocysteine <=> 2 L-Methionine (R11063, EC 2.1.1.10). Catalysed by homocysteine S-methyltransferase: mmuM (OUQ99_22730).
meso-2,6-Diaminoheptanedioate <=> UDP-N-acetylmuramoyl-L-alanyl-gamma-D-glutamyl-meso-2,6-diaminopimelate. ATP + UDP-N-acetylmuramoyl-L-alanyl-D-glutamate + meso-2,6-Diaminoheptanedioate <=> ADP + Orthophosphate + UDP-N-acetylmuramoyl-L-alanyl-gamma-D-glutamyl-meso-2,6-diaminopimelate (R02788, EC 6.3.2.13). Catalysed by UDP-N-acetylmuramoyl-L-alanyl-D-glutamate--2,6-diaminopimelate ligase: OUQ99_09290, OUQ99_22725.
UDP-N-acetylmuramoyl-L-alanyl-gamma-D-glutamyl-meso-2,6-diaminopimelate <=> UDP-N-acetylmuramoyl-L-alanyl-D-glutamyl-6-carboxy-L-lysyl-D-alanyl-D-alanine. ATP + UDP-N-acetylmuramoyl-L-alanyl-gamma-D-glutamyl-meso-2,6-diaminopimelate + D-Alanyl-D-alanine <=> ADP + Orthophosphate + UDP-N-acetylmuramoyl-L-alanyl-D-glutamyl-6-carboxy-L-lysyl-D-alanyl-D-alanine (R04617, EC 6.3.2.10). Catalysed by UDP-N-acetylmuramoyl-tripeptide--D-alanyl-D-alanine ligase: OUQ99_22720.
UDP-N-acetylmuramoyl-L-alanyl-D-glutamyl-6-carboxy-L-lysyl-D-alanyl-D-alanine <=> Undecaprenyl-diphospho-N-acetylmuramoyl-L-alanyl-D-glutamyl-meso-2,6-diaminopimeloyl-D-alanyl-D-alanine. UDP-N-acetylmuramoyl-L-alanyl-D-glutamyl-6-carboxy-L-lysyl-D-alanyl-D-alanine + di-trans,poly-cis-Undecaprenyl phosphate <=> UMP + Undecaprenyl-diphospho-N-acetylmuramoyl-L-alanyl-D-glutamyl-meso-2,6-diaminopimeloyl-D-alanyl-D-alanine (R05630, EC 2.7.8.13). Catalysed by phospho-N-acetylmuramoyl-pentapeptide-transferase: mraY (OUQ99_22715).
Undecaprenyl-diphospho-N-acetylmuramoyl-L-alanyl-D-glutamyl-meso-2,6-diaminopimeloyl-D-alanyl-D-alanine <=> Undecaprenyl-diphospho-N-acetylmuramoyl-(N-acetylglucosamine)-L-alanyl-D-glutamyl-meso-2,6-diaminopimeloyl-D-alanyl-D-alanine. Undecaprenyl-diphospho-N-acetylmuramoyl-L-alanyl-D-glutamyl-meso-2,6-diaminopimeloyl-D-alanyl-D-alanine + UDP-N-acetyl-alpha-D-glucosamine <=> Undecaprenyl-diphospho-N-acetylmuramoyl-(N-acetylglucosamine)-L-alanyl-D-glutamyl-meso-2,6-diaminopimeloyl-D-alanyl-D-alanine + UDP (R05032, EC 2.4.1.227). Catalysed by UDP-N-acetylglucosamine--N-acetylmuramyl-(pentapeptide) pyrophosphoryl-undecaprenol N-acetylglucosamine transferase: murG (OUQ99_22700).
Sucrose <=> D-Glucose + D-Fructose. Sucrose + H2O <=> D-Fructose + D-Glucose (R00801, EC 3.2.1.10, 3.2.1.20). Catalysed by oligo-1,6-glucosidase: OUQ99_09655; alpha-glucosidase: OUQ99_07100, OUQ99_13945, OUQ99_23695.
UDP-glucose <=> alpha,alpha'-Trehalose 6-phosphate. UDP-glucose + alpha-D-Glucose 6-phosphate <=> UDP + alpha,alpha'-Trehalose 6-phosphate (R02737, EC 2.4.1.15). Catalysed by trehalose 6-phosphate synthase: OUQ99_03145.
alpha,alpha'-Trehalose 6-phosphate <=> alpha,alpha-Trehalose. alpha,alpha'-Trehalose 6-phosphate + H2O <=> alpha,alpha-Trehalose + Orthophosphate (R02778, EC 3.1.3.12). Catalysed by trehalose 6-phosphate phosphatase: otsB (OUQ99_03115).
Cellulose <=> Cellobiose. Cellulose + H2O <=> Cellulose + Cellobiose (R02886, EC 3.2.1.91). Catalysed by cellulose 1,4-beta-cellobiosidase: OUQ99_19860.
Cellobiose <=> D-Glucose. Cellobiose + H2O <=> 2 D-Glucose (R00306, EC 3.2.1.21). Catalysed by beta-glucosidase: OUQ99_02165, OUQ99_13650, OUQ99_19485; beta-glucosidase: OUQ99_08155, OUQ99_11735, OUQ99_23165.
Cellulose <=> Cellodextrin. Cellulose + H2O <=> Cellulose + Cellodextrin (R11307, EC 3.2.1.4). Catalysed by endoglucanase: OUQ99_13950, OUQ99_20925, OUQ99_29880.
Cellodextrin <=> Cellobiose. Cellodextrin + (n-2) H2O <=> (n-2) D-Glucose + Cellobiose (R02887, EC 3.2.1.21). Catalysed by beta-glucosidase: OUQ99_02165, OUQ99_13650, OUQ99_19485; beta-glucosidase: OUQ99_08155, OUQ99_11735, OUQ99_23165.
Cellodextrin <=> Cellobiose (R11308, EC 3.2.1.4, 3.2.1.91). Catalysed by endoglucanase: OUQ99_13950, OUQ99_20925, OUQ99_29880; cellulose 1,4-beta-cellobiosidase: OUQ99_19860.
beta-D-Glucoside <=> D-Glucose. beta-D-Glucoside + H2O <=> D-Glucose + ROH (R03527, EC 3.2.1.21). Catalysed by beta-glucosidase: OUQ99_02165, OUQ99_13650, OUQ99_19485; beta-glucosidase: OUQ99_08155, OUQ99_11735, OUQ99_23165.
D-Glucuronolactone <=> D-Glucarate. D-Glucuronolactone + NAD+ + 2 H2O <=> D-Glucarate + NADH + H+ (R02957, EC 1.2.1.3). Catalysed by aldehyde dehydrogenase (NAD+): OUQ99_06785, OUQ99_08025, OUQ99_15795.
D-Glucarate <=> 5-Dehydro-4-deoxy-D-glucarate. D-Glucarate <=> 5-Dehydro-4-deoxy-D-glucarate + H2O (R02752, EC 4.2.1.40). Catalysed by glucarate dehydratase: gudD (OUQ99_02735).
5-Dehydro-4-deoxy-D-glucarate <=> 2,5-Dioxopentanoate. 5-Dehydro-4-deoxy-D-glucarate <=> 2,5-Dioxopentanoate + H2O + CO2 (R02279, EC 4.2.1.41). Catalysed by 5-dehydro-4-deoxyglucarate dehydratase: kdgD (OUQ99_02745), OUQ99_15360.
D-Glucarate <=> 2-Dehydro-3-deoxy-D-glucarate. D-Glucarate <=> 2-Dehydro-3-deoxy-D-glucarate + H2O (R08056, EC 4.2.1.40). Catalysed by glucarate dehydratase: gudD.
L-Xylulose <=> L-Xylulose 1-phosphate. ATP + L-Xylulose <=> ADP + L-Xylulose 1-phosphate (R01902, EC 2.7.1.5). Catalysed by rhamnulokinase: OUQ99_13775.
L-Arabinose <=> L-Ribulose (R01761, EC 5.3.1.4). Catalysed by L-arabinose isomerase: OUQ99_23435.
O-Succinyl-L-homoserine <=> 2-Oxobutanoate. O-Succinyl-L-homoserine + H2O <=> 2-Oxobutanoate + Succinate + Ammonia (R00999, EC 2.5.1.48). Catalysed by cystathionine gamma-synthase: OUQ99_26890.
O-Succinyl-L-homoserine <=> L-Homocysteine. O-Succinyl-L-homoserine + Hydrogen sulfide <=> L-Homocysteine + Succinate (R01288, EC 2.5.1.48). Catalysed by cystathionine gamma-synthase: OUQ99_26890.
Indole-3-acetaldehyde <=> Indole-3-acetate. Indole-3-acetaldehyde + NAD+ + H2O <=> Indole-3-acetate + NADH + H+ (R02678, EC 1.2.1.3). Catalysed by aldehyde dehydrogenase (NAD+): OUQ99_06785, OUQ99_08025, OUQ99_15795.
(Indol-3-yl)acetamide <=> Indole-3-acetate. (Indol-3-yl)acetamide + H2O <=> Indole-3-acetate + Ammonia (R03096, EC 3.5.1.4). Catalysed by amidase: OUQ99_06755, OUQ99_14190.
Phenylacetyl-CoA <=> Phenylacetic acid. Phenylacetyl-CoA + H2O <=> Phenylacetic acid + CoA (R09840, EC 3.1.2.-). Catalysed by acyl-CoA thioesterase: paaI (OUQ99_16410).
L-Formylkynurenine <=> Formylanthranilate. L-Formylkynurenine + H2O <=> Formylanthranilate + L-Alanine (R03936, EC 3.7.1.3). Catalysed by kynureninase: kynU.
Anthranilate <=> L-Kynurenine. L-Kynurenine + H2O <=> Anthranilate + L-Alanine (R00987, EC 3.7.1.3). Catalysed by kynureninase: kynU.
2-Aminophenol <=> 2-Aminophenoxazin-3-one. 4 2-Aminophenol + 3 Oxygen <=> 2 2-Aminophenoxazin-3-one + 6 H2O (R00074, EC 1.10.3.4). Catalysed by o-aminophenol oxidase: OUQ99_09285.
3-Hydroxyanthranilate <=> Cinnavalininate. 2 3-Hydroxyanthranilate + 4 Oxygen <=> Cinnavalininate + 2 Superoxide + 2 Hydrogen peroxide + 2 H+ (R02670, EC 1.11.1.6). Catalysed by catalase: OUQ99_00115, OUQ99_10900, OUQ99_30055.
Nicotinate D-ribonucleotide <=> Nicotinate. Nicotinate D-ribonucleotide + Diphosphate + ADP + Orthophosphate <=> Nicotinate + 5-Phospho-alpha-D-ribose 1-diphosphate + ATP + H2O + H+ (R01724, EC 6.3.4.21). Catalysed by nicotinate phosphoribosyltransferase: OUQ99_25380.
Nicotinate <=> Nicotinamide. Nicotinamide + H2O <=> Nicotinate + Ammonia (R01268, EC 3.5.1.19). Catalysed by nicotinamidase/pyrazinamidase: OUQ99_25385.
Nicotinate D-ribonucleotide <=> Deamino-NAD+. Deamino-NAD+ + H2O <=> AMP + Nicotinate D-ribonucleotide (R03004, EC 3.6.1.22). Catalysed by NAD+ diphosphatase: nudC (OUQ99_05020).
Nicotinate D-ribonucleotide <=> Nicotinate D-ribonucleoside. Nicotinate D-ribonucleotide + H2O <=> Nicotinate D-ribonucleoside + Orthophosphate (R03346, EC 3.1.3.5). Catalysed by 5'-nucleotidase: OUQ99_10510.
Nicotinate D-ribonucleoside <=> Nicotinate. Nicotinate D-ribonucleoside + Orthophosphate <=> Nicotinate + alpha-D-Ribose 1-phosphate + H+ (R02295, EC 2.4.2.1). Catalysed by purine-nucleoside phosphorylase: OUQ99_04420, OUQ99_08035.
NAD+ <=> NADP+. ATP + NAD+ <=> ADP + NADP+ (R00104, EC 2.7.1.23). Catalysed by NAD+ kinase: OUQ99_09035.
NAD+ <=> Nicotinamide. NAD+ + Histone N6-acetyl-L-lysine + H2O <=> Nicotinamide + Histone-L-lysine + O-Acetyl-ADP-ribose + H+ (R10633, EC 2.3.1.286). Catalysed by NAD-dependent protein deacetylase/lipoamidase: OUQ99_20525.
NAD+ <=> Nicotinamide. NAD+ + Protein N6-acetyl-L-lysine + H2O <=> Nicotinamide + Protein lysine + O-Acetyl-ADP-ribose + H+ (R10634, EC 2.3.1.286). Catalysed by NAD-dependent protein deacetylase/lipoamidase: OUQ99_20525.
dGDP <=> dGTP. dGTP + Pyruvate <=> dGDP + Phosphoenolpyruvate (R01858, EC 2.7.1.40). Catalysed by pyruvate kinase: pyk.
dGDP <=> dGMP. ATP + dGMP <=> ADP + dGDP (R02090, EC 2.7.4.8). Catalysed by guanylate kinase: gmk.
dCDP <=> dCMP. ATP + dCMP <=> ADP + dCDP (R01665, EC 2.7.4.25). Catalysed by CMP/dCMP kinase: cmk.
Links Enzyme N6-(lipoyl)lysine + 4-Methyl-2-oxopentanoate and [Dihydrolipoyllysine-residue (2-methylpropanoyl)transferase] S-(3-methylbutanoyl)dihydrolipoyllysine. 4-Methyl-2-oxopentanoate + Enzyme N6-(lipoyl)lysine <=> [Dihydrolipoyllysine-residue (2-methylpropanoyl)transferase] S-(3-methylbutanoyl)dihydrolipoyllysine + CO2 (R01702, EC 1.2.4.4). Catalysed by 2-oxoisovalerate dehydrogenase E1 component subunit alpha: pdhA, OUQ99_08050, OUQ99_23255; 2-oxoisovalerate dehydrogenase E1 component subunit beta: OUQ99_00180, OUQ99_01465, OUQ99_08055.
1,4-beta-D-Mannan <=> D-Mannose. 1,4-beta-D-Mannan + (n-1) H2O <=> n D-Mannose (R01332, EC 3.2.1.78). Catalysed by mannan endo-1,4-beta-mannosidase: OUQ99_16310.
L-Alanine <=> Pyruvate. L-Alanine + NAD+ + H2O <=> Pyruvate + Ammonia + NADH + H+ (R00396, EC 1.4.1.1). Catalysed by alanine dehydrogenase: ald (OUQ99_24065).
L-Alanine <=> D-Alanine (R00401, EC 5.1.1.1). Catalysed by alanine racemase: alr (OUQ99_03960).
Formate <=> CO2. Formate + NAD+ <=> H+ + CO2 + NADH (R00519, EC 1.17.1.9). Catalysed by formate dehydrogenase major subunit: OUQ99_00120; formate dehydrogenase iron-sulfur subunit: OUQ99_00125.
Formyl-CoA + Oxalate <=> Oxalyl-CoA + Formate. Formyl-CoA + Oxalate <=> Formate + Oxalyl-CoA (R07290, EC 2.8.3.16). Catalysed by formyl-CoA transferase: frc (OUQ99_03585).
4-Guanidinobutanamide <=> 4-Guanidinobutanoate. 4-Guanidinobutanamide + H2O <=> 4-Guanidinobutanoate + Ammonia (R03180, EC 3.5.1.4). Catalysed by amidase: OUQ99_06755, OUQ99_14190.
Indole <=> L-Tryptophan. L-Serine + Indole <=> L-Tryptophan + H2O (R00674, EC 4.2.1.20). Catalysed by tryptophan synthase alpha chain: trpA; tryptophan synthase beta chain: trpB.
3-Dehydroshikimate <=> Shikimate. Shikimate + NAD+ <=> 3-Dehydroshikimate + NADH + H+ (R06847, EC 1.1.1.24). Catalysed by quinate/shikimate dehydrogenase (NAD+): OUQ99_25230.
Pyridoxal phosphate <=> Pyridoxamine phosphate. Pyridoxamine phosphate + H2O + Oxygen <=> Pyridoxal phosphate + Ammonia + Hydrogen peroxide (R00277, EC 1.4.3.5). Catalysed by pyridoxamine 5'-phosphate oxidase: pdxH, OUQ99_10255.
Pyridoxamine phosphate <=> Pyridoxamine. ATP + Pyridoxamine <=> ADP + Pyridoxamine phosphate (R02493, EC 2.7.1.35). Catalysed by pyridoxine kinase: thiD.
D-Gluconic acid <=> 6-Phospho-D-gluconate. ATP + D-Gluconic acid <=> ADP + 6-Phospho-D-gluconate (R01737, EC 2.7.1.12). Catalysed by gluconokinase: OUQ99_05825.
O-Phospho-L-serine <=> L-Cysteine. O-Phospho-L-serine + Hydrogen sulfide <=> L-Cysteine + Orthophosphate (R07274, EC 2.5.1.47). Catalysed by cysteine synthase: OUQ99_07365, OUQ99_13065.
Thiamine <=> 5-(2-Hydroxyethyl)-4-methylthiazole + 4-Amino-5-hydroxymethyl-2-methylpyrimidine. Thiamine + H2O <=> 4-Amino-5-hydroxymethyl-2-methylpyrimidine + 5-(2-Hydroxyethyl)-4-methylthiazole + H+ (R02133, EC 3.5.99.2). Catalysed by thiaminase (transcriptional activator TenA): OUQ99_00400.
4-Amino-5-aminomethyl-2-methylpyrimidine <=> 4-Amino-5-hydroxymethyl-2-methylpyrimidine. 4-Amino-5-aminomethyl-2-methylpyrimidine + H2O <=> 4-Amino-5-hydroxymethyl-2-methylpyrimidine + Ammonia (R09993, EC 3.5.99.2). Catalysed by thiaminase (transcriptional activator TenA): OUQ99_00400.
Thymine <=> Thymidine. Thymidine + Orthophosphate <=> Thymine + 2-Deoxy-D-ribose 1-phosphate (R01570, EC 2.4.2.4). Catalysed by thymidine phosphorylase: OUQ99_08095.
Thymidine <=> dTMP. ATP + Thymidine <=> ADP + dTMP (R01567, EC 2.7.1.21). Catalysed by thymidine kinase: OUQ99_26605.
Thymidine <=> dTMP. dTMP + H2O <=> Thymidine + Orthophosphate (R01569, EC 3.1.3.5). Catalysed by 5'-nucleotidase: OUQ99_10510.
7,8-Diaminononanoate <=> 8-Amino-7-(carboxyamino)nonanoate. 7,8-Diaminononanoate + CO2 <=> 8-Amino-7-(carboxyamino)nonanoate (R12933, EC 6.3.3.3). Catalysed by dethiobiotin synthetase: bioD.
3-Oxopimeloyl-CoA <=> Glutaryl-CoA. 3-Oxopimeloyl-CoA + CoA <=> Glutaryl-CoA + Acetyl-CoA (R05586, EC 2.3.1.16). Catalysed by acetyl-CoA acyltransferase: OUQ99_03430, OUQ99_10175.
Biotin <=> Biotinyl-5'-AMP. ATP + Biotin <=> Diphosphate + Biotinyl-5'-AMP (R01074, EC 6.3.4.15). Catalysed by BirA family transcriptional regulator, biotin operon repressor / biotin---[acetyl-CoA-carboxylase] ligase: OUQ99_04485.
Biotinyl-5'-AMP <=> Holo-[carboxylase]. Biotinyl-5'-AMP + Apo-[carboxylase] <=> AMP + Holo-[carboxylase] (R05145, EC 6.3.4.15). Catalysed by BirA family transcriptional regulator, biotin operon repressor / biotin---[acetyl-CoA-carboxylase] ligase: OUQ99_04485.
Urea <=> Urea-1-carboxylate. ATP + Urea + HCO3- <=> ADP + Orthophosphate + Urea-1-carboxylate (R00774, EC 6.3.4.6). Catalysed by urea/guanidine carboxylase: uca (OUQ99_29580).
Urea-1-carboxylate <=> CO2. Urea-1-carboxylate + H2O <=> 2 CO2 + 2 Ammonia (R00005, EC 3.5.1.54). Catalysed by allophanate hydrolase: atzF (OUQ99_29575).
Urea <=> HCO3-. Urea + 2 H2O <=> HCO3- + 2 Ammonia (R13420, EC 3.5.1.5). Catalysed by urease subunit alpha: OUQ99_09565; urease subunit beta: OUQ99_09560; urease subunit gamma: OUQ99_09555.
HCO3- <=> CO2. HCO3- + H+ <=> CO2 + H2O (R10092, EC 4.2.1.1). Catalysed by carbonic anhydrase: OUQ99_03865, OUQ99_03870, OUQ99_07375, OUQ99_09825.
alpha-Maltose 1-phosphate <=> Amylose. alpha-Maltose 1-phosphate + Amylose(n) <=> Orthophosphate + Amylose(n+2) (R09994, EC 2.4.99.16). Catalysed by starch synthase (maltosyl-transferring): OUQ99_26110.
Starch <=> Dextrin. Starch <=> Dextrin + Maltose (R02112, EC 3.2.1.1). Catalysed by alpha-amylase: OUQ99_08285; maltose alpha-D-glucosyltransferase / alpha-amylase: treS (OUQ99_26115).
Maltodextrin <=> Maltose. Maltodextrin + H2O <=> Maltose (R11262, EC 3.2.1.1). Catalysed by alpha-amylase: OUQ99_08285; maltose alpha-D-glucosyltransferase / alpha-amylase: treS.
Maltose <=> D-Glucose. Maltose + H2O <=> 2 D-Glucose (R00028, EC 3.2.1.20). Catalysed by alpha-glucosidase: OUQ99_07100, OUQ99_13945, OUQ99_23695.
Maltose <=> alpha,alpha-Trehalose (R01557, EC 5.4.99.16). Catalysed by maltose alpha-D-glucosyltransferase / alpha-amylase: treS.
Maltose <=> D-Glucose. Amylose + n D-Glucose <=> n Maltose (R05196, EC 2.4.1.25). Catalysed by 4-alpha-glucanotransferase: malQ.
Maltose <=> alpha-Maltose 1-phosphate. ATP + Maltose <=> ADP + alpha-Maltose 1-phosphate (R09945, EC 2.7.1.175). Catalysed by maltokinase: OUQ99_26120.
S-Adenosyl-L-homocysteine <=> S-Inosyl-L-homocysteine. S-Adenosyl-L-homocysteine + H2O <=> S-Inosyl-L-homocysteine + Ammonia (R00193, EC 3.5.4.28). Catalysed by 5-methylthioadenosine/S-adenosylhomocysteine deaminase: OUQ99_19260.
4a-Hydroxytetrahydrobiopterin <=> Dihydrobiopterin. 4a-Hydroxytetrahydrobiopterin <=> Dihydrobiopterin + H2O (R04734, EC 4.2.1.96). Catalysed by 4a-hydroxytetrahydrobiopterin dehydratase: OUQ99_11545, OUQ99_14235.
Naringenin <=> Naringenin 7-O-beta-D-glucoside. Naringenin 7-O-beta-D-glucoside + H2O <=> Naringenin + beta-D-Glucose (R13081, EC 3.2.1.21). Catalysed by beta-glucosidase: OUQ99_02165, OUQ99_13650, OUQ99_19485; beta-glucosidase: OUQ99_08155, OUQ99_11735, OUQ99_23165.
L-2,4-Diaminobutanoate <=> 1,3-Diaminopropane. L-2,4-Diaminobutanoate <=> 1,3-Diaminopropane + CO2 (R07650, EC 4.1.1.86). Catalysed by L-2,4-diaminobutyrate decarboxylase: OUQ99_07615.
Ectoine <=> 5-Hydroxyectoine. Ectoine + 2-Oxoglutarate + Oxygen <=> 5-Hydroxyectoine + Succinate + CO2 (R08050, EC 1.14.11.55). Catalysed by ectoine hydroxylase: thpD (OUQ99_26655), thpD (OUQ99_30355).
(S)-4-Hydroxymandelonitrile <=> Dhurrin. Dhurrin + H2O <=> (S)-4-Hydroxymandelonitrile + beta-D-Glucose (R10035, EC 3.2.1.21). Catalysed by beta-glucosidase: OUQ99_02165, OUQ99_13650, OUQ99_19485; beta-glucosidase: OUQ99_08155, OUQ99_11735, OUQ99_23165.
Reduced FMN <=> FMN. Reduced FMN + NADP+ <=> FMN + NADPH + H+ (R05706, EC 1.5.1.38). Catalysed by FMN reductase: OUQ99_05500, OUQ99_16355, OUQ99_20685.
L-Ribulose 5-phosphate <=> L-Ribulose. ATP + L-Ribulose <=> ADP + L-Ribulose 5-phosphate (R02439, EC 2.7.1.16). Catalysed by L-ribulokinase: araB.
Formaldehyde <=> Formate. Formaldehyde + NAD+ + H2O <=> Formate + NADH + H+ (R00604, EC 1.2.1.46). Catalysed by glutathione-independent formaldehyde dehydrogenase: fdhA (OUQ99_02600).
S-(Hydroxymethyl)glutathione <=> S-Formylglutathione. S-(Hydroxymethyl)glutathione + NAD+ <=> S-Formylglutathione + NADH + H+ (R06983, EC 1.1.1.284). Catalysed by S-(hydroxymethyl)glutathione dehydrogenase / alcohol dehydrogenase: OUQ99_16000.
dTDP-3-amino-2,3,6-trideoxy-4-keto-D-glucose <=> dTDP-3-amino-2,3,6-trideoxy-C-methyl-D-erythro-hexopyranos-4-ulose. dTDP-3-amino-2,3,6-trideoxy-4-keto-D-glucose + S-Adenosyl-L-methionine <=> dTDP-3-amino-2,3,6-trideoxy-C-methyl-D-erythro-hexopyranos-4-ulose + S-Adenosyl-L-homocysteine (R06627). Catalysed by methylation protein EvaC: OUQ99_30555.
5-Oxoproline <=> L-Glutamate. ATP + 5-Oxoproline + 2 H2O <=> ADP + Orthophosphate + L-Glutamate (R00251, EC 3.5.2.9). Catalysed by 5-oxoprolinase (ATP-hydrolysing) subunit A: OUQ99_06210.
Propanoate <=> Propanoyl-CoA. ATP + Propanoate + CoA <=> AMP + Diphosphate + Propanoyl-CoA (R00925, EC 6.2.1.1). Catalysed by acetyl-CoA synthetase: acs, OUQ99_14270, OUQ99_21460, OUQ99_25055.
Propanoate <=> Propanoyl phosphate. ATP + Propanoate <=> ADP + Propanoyl phosphate (R01353, EC 2.7.2.1). Catalysed by acetate kinase: OUQ99_14325.
D-Tagatose 6-phosphate <=> D-Tagatose 1,6-bisphosphate. D-Tagatose 6-phosphate + ATP <=> D-Tagatose 1,6-bisphosphate + ADP (R03236, EC 2.7.1.11). Catalysed by ATP-dependent phosphofructokinase / diphosphate-dependent phosphofructokinase: OUQ99_08595.
myo-Inositol 4-phosphate <=> myo-Inositol. myo-Inositol 4-phosphate + H2O <=> myo-Inositol + Orthophosphate (R01186, EC 3.1.3.25). Catalysed by myo-inositol-1(or 4)-monophosphatase: OUQ99_09895.
Glycerone <=> Glycerol. Glycerol + NAD+ <=> Glycerone + NADH + H+ (R01034, EC 1.1.1.6). Catalysed by glycerol dehydrogenase: OUQ99_16245.
4-Aminobutyraldehyde <=> 4-Aminobutanoate. 4-Aminobutyraldehyde + NADP+ + H2O <=> 4-Aminobutanoate + NADPH + H+ (R01986, EC 1.2.1.3). Catalysed by aldehyde dehydrogenase (NAD+): OUQ99_06785, OUQ99_08025, OUQ99_15795.
4-Aminobutyraldehyde <=> 4-Aminobutanoate. 4-Aminobutyraldehyde + NAD+ + H2O <=> 4-Aminobutanoate + NADH + H+ (R02549, EC 1.2.1.3). Catalysed by aldehyde dehydrogenase (NAD+): OUQ99_06785, OUQ99_08025, OUQ99_15795.
Putrescine <=> 4-Aminobutyraldehyde. Putrescine + Pyruvate <=> 4-Aminobutyraldehyde + L-Alanine (R08714, EC 2.6.1.113). Catalysed by putrescine---pyruvate transaminase: OUQ99_08840.
3,4-Dihydroxymandelaldehyde <=> 3,4-Dihydroxyphenylethyleneglycol. 3,4-Dihydroxyphenylethyleneglycol + NAD+ <=> 3,4-Dihydroxymandelaldehyde + NADH + H+ (R04880, EC 1.1.1.1). Catalysed by S-(hydroxymethyl)glutathione dehydrogenase / alcohol dehydrogenase: OUQ99_16000; alcohol dehydrogenase, propanol-preferring: OUQ99_21245.
L-Glutamate 5-semialdehyde <=> L-Glutamate. L-Glutamate 5-semialdehyde + NAD+ + H2O <=> L-Glutamate + NADH + H+ (R00245, EC 1.2.1.88). Catalysed by 1-pyrroline-5-carboxylate dehydrogenase: pruA.
3'-Phosphoadenylyl sulfate <=> Adenylyl sulfate. 3'-Phosphoadenylyl sulfate + H2O <=> Adenylyl sulfate + Orthophosphate (R00508, EC 3.1.3.7). Catalysed by 3'(2'), 5'-bisphosphate nucleotidase: OUQ99_04280, OUQ99_07445.
Parapyruvate <=> Pyruvate. Parapyruvate <=> 2 Pyruvate (R00008, EC 4.1.3.17). Catalysed by 4-hydroxy-4-methyl-2-oxoglutarate aldolase: OUQ99_20425.
D-Galactose <=> D-Tagatose (R13545, EC 5.3.1.4). Catalysed by L-arabinose isomerase: OUQ99_23435.
Arabinan <=> L-Arabinose. Arabinan + H2O <=> Arabinan + L-Arabinose (R01762, EC 3.2.1.55). Catalysed by alpha-L-arabinofuranosidase: OUQ99_23415.
Lactose <=> alpha-D-Glucose + D-Galactose. Lactose + H2O <=> alpha-D-Glucose + D-Galactose (R01678, EC 3.2.1.23). Catalysed by beta-galactosidase: OUQ99_28795.
Raffinose <=> Sucrose. Raffinose + H2O <=> D-Galactose + Sucrose (R01103, EC 3.2.1.22). Catalysed by alpha-galactosidase: OUQ99_28800.
Melibiose <=> D-Glucose. Melibiose + H2O <=> D-Galactose + D-Glucose (R01101, EC 3.2.1.22). Catalysed by alpha-galactosidase: OUQ99_28800.
D-Gal alpha 1->6D-Gal alpha 1->6D-Glucose <=> D-Galactose. D-Gal alpha 1->6D-Gal alpha 1->6D-Glucose + H2O <=> D-Galactose + Melibiose (R05549, EC 3.2.1.22). Catalysed by alpha-galactosidase: OUQ99_28800.
Raffinose <=> Stachyose. Stachyose + H2O <=> Raffinose + D-Galactose (R03634, EC 3.2.1.22). Catalysed by alpha-galactosidase: OUQ99_28800.
sn-Glycerol 3-phosphate <=> Glycerol. sn-Glycerol 3-phosphate + H2O <=> Glycerol + Orthophosphate (R00841, EC 3.1.3.21). Catalysed by glycerol-1-phosphatase: OUQ99_09000.
sn-Glycerol 3-phosphate <=> Glycerone phosphate. sn-Glycerol 3-phosphate + NAD+ <=> Glycerone phosphate + NADH + H+ (R00842, EC 1.1.1.94). Catalysed by glycerol-3-phosphate dehydrogenase (NAD(P)+): OUQ99_26385.
sn-Glycerol 3-phosphate <=> Glycerone phosphate. sn-Glycerol 3-phosphate + NADP+ <=> Glycerone phosphate + NADPH + H+ (R00844, EC 1.1.1.94). Catalysed by glycerol-3-phosphate dehydrogenase (NAD(P)+): OUQ99_26385.
sn-Glycerol 3-phosphate <=> Glycerol. ATP + Glycerol <=> ADP + sn-Glycerol 3-phosphate (R00847, EC 2.7.1.30). Catalysed by glycerol kinase: glpK (OUQ99_05790).
sn-Glycerol 3-phosphate <=> Glycerone phosphate. sn-Glycerol 3-phosphate + FAD <=> Glycerone phosphate + FADH2 (R00848, EC 1.1.5.3). Catalysed by glycerol-3-phosphate dehydrogenase: OUQ99_04125, OUQ99_05775, OUQ99_25770, OUQ99_25825.
Acylglycerone phosphate <=> O-Alkylglycerone phosphate. Acylglycerone phosphate + Long-chain alcohol <=> O-Alkylglycerone phosphate + Long-chain acid anion (R04311, EC 2.5.1.26). Catalysed by alkyldihydroxyacetonephosphate synthase: OUQ99_25835.
1,2-Diacyl-sn-glycerol <=> Phosphatidate. ATP + 1,2-Diacyl-sn-glycerol <=> ADP + Phosphatidate (R02240, EC 2.7.1.107). Catalysed by diacylglycerol kinase (ATP): OUQ99_19975.
N-Acetyl-D-glucosamine 6-phosphate <=> D-Glucosamine 6-phosphate. N-Acetyl-D-glucosamine 6-phosphate + H2O <=> D-Glucosamine 6-phosphate + Acetate (R02059, EC 3.5.1.25). Catalysed by N-acetylglucosamine-6-phosphate deacetylase: nagA (OUQ99_05495).
N-Acetyl-D-glucosamine 6-phosphate <=> N-Acetylmuramic acid 6-phosphate. (R)-Lactate + N-Acetyl-D-glucosamine 6-phosphate <=> N-Acetylmuramic acid 6-phosphate + H2O (R08555, EC 4.2.1.126). Catalysed by N-acetylmuramic acid 6-phosphate etherase: OUQ99_24870.
Lactosylceramide <=> Globotriaosylceramide. H2O + Globotriaosylceramide <=> D-Galactose + Lactosylceramide (R05961, EC 3.2.1.22). Catalysed by alpha-galactosidase: OUQ99_28800.
Globotriaosylceramide <=> Globoside. H2O + Globoside <=> N-Acetyl-D-galactosamine + Globotriaosylceramide (R05963, EC 3.2.1.52). Catalysed by hexosaminidase: OUQ99_24215.
GM3 <=> GM2. GM2 + H2O <=> GM3 + N-Acetyl-D-galactosamine (R06004, EC 3.2.1.52). Catalysed by hexosaminidase: OUQ99_24215.
Pectate <=> 4-(4-Deoxy-alpha-D-gluc-4-enuronosyl)-D-galacturonate. Pectate <=> 4-(4-Deoxy-alpha-D-gluc-4-enuronosyl)-D-galacturonate + Pectate (R02361, EC 4.2.2.2). Catalysed by pectate lyase: OUQ99_09530, OUQ99_28390.
CDP-diacylglycerol <=> Phosphatidylglycerophosphate. CDP-diacylglycerol + sn-Glycerol 3-phosphate <=> CMP + Phosphatidylglycerophosphate (R01801, EC 2.7.8.5). Catalysed by CDP-diacylglycerol---glycerol-3-phosphate 3-phosphatidyltransferase: pgsA (OUQ99_23920).
CDP-diacylglycerol + Phosphatidylglycerol <=> Cardiolipin. Phosphatidylglycerol + CDP-diacylglycerol <=> Cardiolipin + CMP (R02030, EC 2.7.8.41). Catalysed by cardiolipin synthase (CMP-forming): OUQ99_20215.
Cardiolipin <=> Phosphatidylglycerol. 2 Phosphatidylglycerol <=> Cardiolipin + Glycerol (R07390, EC 2.7.8.-). Catalysed by cardiolipin synthase A/B: OUQ99_03705.
D-Glucose 6-phosphate <=> D-Glucose. ATP + D-Glucose <=> ADP + D-Glucose 6-phosphate (R00299, EC 2.7.1.2). Catalysed by glucokinase: OUQ99_08555, OUQ99_27440.
D-Glucose 6-phosphate <=> D-Fructose 6-phosphate (R00771, EC 5.3.1.9). Catalysed by glucose-6-phosphate isomerase: pgi.
D-Glucose 6-phosphate <=> 1D-myo-Inositol 3-phosphate (R07324, EC 5.5.1.4). Catalysed by myo-inositol-1-phosphate synthase: OUQ99_13475, OUQ99_31255.
D-Ornithine <=> D-Arginine. D-Arginine + H2O <=> D-Ornithine + Urea (R02458, EC 3.5.3.10). Catalysed by guanidinobutyrase / D-arginase: speB (OUQ99_15970).
Lactosylceramide <=> Glucosylceramide. Lactosylceramide + H2O <=> Glucosylceramide + D-Galactose (R03355, EC 3.2.1.23). Catalysed by beta-galactosidase: OUQ99_28795.
Lactosylceramide sulfate <=> Gangliotriaosylceramide-II3 sulfate. Gangliotriaosylceramide-II3 sulfate + H2O <=> Lactosylceramide sulfate + N-Acetyl-D-galactosamine (R12963, EC 3.2.1.52). Catalysed by hexosaminidase: OUQ99_24215.
Glutathione <=> Cys-Gly. Glutathione + H2O <=> Cys-Gly + L-Glutamate (R00494, EC 3.4.19.13). Catalysed by gamma-glutamyltranspeptidase / glutathione hydrolase: OUQ99_24235.
Cys-Gly <=> Glycine + L-Cysteine. Cys-Gly + H2O <=> L-Cysteine + Glycine (R00899, EC 3.4.11.1, 3.4.11.2). Catalysed by leucyl aminopeptidase: OUQ99_04655, OUQ99_08375; aminopeptidase N: pepN (OUQ99_06770).
Glutathione <=> (5-L-Glutamyl)-L-amino acid. Glutathione + L-Amino acid <=> Cys-Gly + (5-L-Glutamyl)-L-amino acid (R01262, EC 2.3.2.2). Catalysed by gamma-glutamyltranspeptidase / glutathione hydrolase: OUQ99_24235.
R-S-Glutathione <=> R-S-Cysteinylglycine. R-S-Glutathione + H2O <=> R-S-Cysteinylglycine + L-Glutamate (R03916, EC 2.3.2.2). Catalysed by gamma-glutamyltranspeptidase / glutathione hydrolase: OUQ99_24235.
R-S-Cysteinylglycine <=> S-Substituted L-cysteine. R-S-Cysteinylglycine + H2O <=> S-Substituted L-cysteine + Glycine (R04951, EC 3.4.11.1, 3.4.11.2). Catalysed by leucyl aminopeptidase: OUQ99_04655, OUQ99_08375; aminopeptidase N: pepN.
Glutathione disulfide <=> Glutathione. Hydrogen peroxide + 2 Glutathione <=> Glutathione disulfide + 2 H2O (R00274, EC 1.11.1.9). Catalysed by glutathione peroxidase: OUQ99_04220.
L-Fuculose 1-phosphate <=> Glycerone phosphate. L-Fuculose 1-phosphate <=> Glycerone phosphate + (S)-Lactaldehyde (R02262, EC 4.1.2.17). Catalysed by L-fuculose-phosphate aldolase: OUQ99_01385.
L-Fucose <=> L-Fucono-1,5-lactone. L-Fucose + NAD+ <=> L-Fucono-1,5-lactone + NADH + H+ (R08926, EC 1.1.1.122). Catalysed by D-threo-aldose 1-dehydrogenase: OUQ99_22020.
Nitroalkane <=> Nitrite. Ethylnitronate + Oxygen + Reduced FMN <=> Acetaldehyde + Nitrite + FMN + H2O (R00025, EC 1.13.12.16). Catalysed by nitronate monooxygenase: OUQ99_03000.
